A KEGG organism pathway
Organism: Pseudonocardia sp. EC080625-04 (Prokaryotes > Bacteria > Actinomycetota > Pseudonocardia)
Genes are placed on KEGG's reference pathway by orthology. The organism may not use every step.

[Reaction sequence 1 (genes listed for only part of it)]
(1) Sulfur-carrier protein => Adenylyl-[sulfur-carrier protein]. Reaction R07459. No gene is listed for this step.
(2) Adenylyl-[sulfur-carrier protein] => Thiocarboxy-[sulfur-carrier protein]. Reaction R07461. No gene is listed for this step.
(3) New starting compound: L-Tyrosine => Iminoglycine. Reaction R10246. No gene is listed for this step.
(4) 1-Deoxy-D-xylulose 5-phosphate + Iminoglycine + Thiocarboxy-[sulfur-carrier protein] => 2-[(2R,5Z)-2-Carboxy-4-methylthiazol-5(2H)-ylidene]ethyl phosphate. 1-Deoxy-D-xylulose 5-phosphate + Iminoglycine + Thiocarboxy-[sulfur-carrier protein] <=> 2-[(2R,5Z)-2-Carboxy-4-methylthiazol-5(2H)-ylidene]ethyl phosphate + Sulfur-carrier protein + 2 H2O (R10247, EC 2.8.1.10). Catalysed by thiazole synthase: thiG (FRP1_28575).
(5) 2-[(2R,5Z)-2-Carboxy-4-methylthiazol-5(2H)-ylidene]ethyl phosphate => 2-(2-Carboxy-4-methylthiazol-5-yl)ethyl phosphate. Reaction R09977. No gene is listed for this step.
(6) New starting compound: Aminoimidazole ribotide => 4-Amino-2-methyl-5-(phosphooxymethyl)pyrimidine. Aminoimidazole ribotide + S-Adenosyl-L-methionine <=> 4-Amino-2-methyl-5-(phosphooxymethyl)pyrimidine + 5'-Deoxyadenosine + L-Methionine + Formate + CO (R03472, EC 4.1.99.17). Catalysed by phosphomethylpyrimidine synthase: FRP1_00330.
(7) 4-Amino-2-methyl-5-(phosphooxymethyl)pyrimidine => 4-Amino-5-hydroxymethyl-2-methylpyrimidine diphosphate. ATP + 4-Amino-2-methyl-5-(phosphooxymethyl)pyrimidine <=> ADP + 4-Amino-5-hydroxymethyl-2-methylpyrimidine diphosphate (R04509, EC 2.7.4.7). Catalysed by hydroxymethylpyrimidine/phosphomethylpyrimidine kinase: FRP1_00335.
(8) 4-Amino-5-hydroxymethyl-2-methylpyrimidine diphosphate + 2-(2-Carboxy-4-methylthiazol-5-yl)ethyl phosphate => Thiamin monophosphate. 4-Amino-5-hydroxymethyl-2-methylpyrimidine diphosphate + 2-(2-Carboxy-4-methylthiazol-5-yl)ethyl phosphate <=> Thiamin monophosphate + Diphosphate + CO2 (R10712, EC 2.5.1.3). Catalysed by thiamine-phosphate pyrophosphorylase: FRP1_28560.
(9) Thiamin monophosphate => Thiamin diphosphate. ATP + Thiamin monophosphate <=> ADP + Thiamin diphosphate (R00617, EC 2.7.4.16). Catalysed by thiamine-monophosphate kinase: FRP1_19105.

[Reaction sequence 2 (genes listed for only part of it)]
(1) 5-(2-Hydroxyethyl)-4-methylthiazole => 4-Methyl-5-(2-phosphooxyethyl)thiazole. Reaction R04448. No gene is listed for this step.
(2) New starting compound: 4-Amino-5-hydroxymethyl-2-methylpyrimidine => 4-Amino-2-methyl-5-(phosphooxymethyl)pyrimidine. ATP + 4-Amino-5-hydroxymethyl-2-methylpyrimidine <=> ADP + 4-Amino-2-methyl-5-(phosphooxymethyl)pyrimidine (R03471, EC 2.7.1.49). Catalysed by hydroxymethylpyrimidine/phosphomethylpyrimidine kinase: FRP1_00335.
(3) 4-Amino-2-methyl-5-(phosphooxymethyl)pyrimidine => 4-Amino-5-hydroxymethyl-2-methylpyrimidine diphosphate. Reaction R04509 (FRP1_00335), as in step 7 of reaction sequence 1.
(4) 4-Amino-5-hydroxymethyl-2-methylpyrimidine diphosphate + 4-Methyl-5-(2-phosphooxyethyl)thiazole => Thiamin monophosphate. 4-Amino-5-hydroxymethyl-2-methylpyrimidine diphosphate + 4-Methyl-5-(2-phosphooxyethyl)thiazole <=> Diphosphate + Thiamin monophosphate (R03223, EC 2.5.1.3). Catalysed by thiamine-phosphate pyrophosphorylase: FRP1_28560.

[Further reactions]
- Thiamin monophosphate => Thiamine. Thiamin monophosphate + H2O <=> Thiamine + Orthophosphate (R02135, EC 3.1.3.100). Catalysed by ribosome biogenesis GTPase / thiamine phosphate phosphatase: FRP1_02920.
- Thiamin diphosphate => Thiamin monophosphate. Thiamin diphosphate + H2O <=> Thiamin monophosphate + Orthophosphate (R00615, EC 3.6.1.-). Catalysed by ribosome biogenesis GTPase / thiamine phosphate phosphatase: FRP1_02920.
- Thiamin diphosphate => Thiamin triphosphate. Thiamin diphosphate + ADP <=> Thiamin triphosphate + AMP (R11319, EC 2.7.4.3). Catalysed by adenylate kinase: FRP1_01865.
- Thiamine => 4-Amino-5-hydroxymethyl-2-methylpyrimidine + 5-(2-Hydroxyethyl)-4-methylthiazole. Thiamine + H2O <=> 4-Amino-5-hydroxymethyl-2-methylpyrimidine + 5-(2-Hydroxyethyl)-4-methylthiazole + H+ (R02133, EC 3.5.99.2). Catalysed by thiaminase (transcriptional activator TenA): FRP1_01480, FRP1_00940.
- 4-Amino-5-aminomethyl-2-methylpyrimidine => 4-Amino-5-hydroxymethyl-2-methylpyrimidine. 4-Amino-5-aminomethyl-2-methylpyrimidine + H2O <=> 4-Amino-5-hydroxymethyl-2-methylpyrimidine + Ammonia (R09993, EC 3.5.99.2). Catalysed by thiaminase (transcriptional activator TenA): FRP1_01480, FRP1_00940.
- D-Glyceraldehyde 3-phosphate + Pyruvate => 1-Deoxy-D-xylulose 5-phosphate. Pyruvate + D-Glyceraldehyde 3-phosphate <=> 1-Deoxy-D-xylulose 5-phosphate + CO2 (R05636, EC 2.2.1.7). Catalysed by 1-deoxy-D-xylulose-5-phosphate synthase: FRP1_15080.
- [Enzyme]-cysteine + L-Cysteine => [Enzyme]-S-sulfanylcysteine. [Enzyme]-cysteine + L-Cysteine <=> [Enzyme]-S-sulfanylcysteine + L-Alanine (R07460, EC 2.8.1.7). Catalysed by cysteine desulfurase: FRP1_03780.

This pathway is Thiamine metabolism - Pseudonocardia sp. EC080625-04.
KEGG pathway psee00730
Class: Metabolism > Metabolism of cofactors and vitamins
